One subsystem of halo_metacycmodel_60 (Halo-GEM), a genome-scale metabolic model of an organism that the file does not name: 3 reactions and 4 genes.

1. fumarase;fumarate hydratase;fumarase C;fumarase A;fumarase B, EC 4.2.1.2
   (S)-malate <-> fumarate + H2O  (system)
   Genes: g3660 or g3905

2. malate dehydrogenase;malate dehydrogenase (NAD-linked);malate dehydrogenase (NAD), EC 1.1.1.37
   (S)-malate + NAD+ <-> NADH + oxaloacetate + H+  (system)
   Genes: g0610

3. phosphoenolpyruvate carboxykinase (ATP), EC 4.1.1.49
   ATP + oxaloacetate -> ADP + CO2 + phosphoenolpyruvate  (system)
   Genes: g0618

Subsystem: superpathway of glyoxylate cycle and fatty acid degradation